1427374.3 (emmamglass/PATHGENN): Glyoxylate and dicarboxylate metabolism
Organism: Streptococcus agalactiae CNCTC 10/84
5 reactions and 11 genes.
The model file names no subsystems; reactions are grouped by the subsystem or pathway that their identifiers have in BiGG, VMH, KEGG or MetaCyc, so a group may be only a fragment of its pathway.
Gene identifiers with a prefix, such as sag:SAG0881, appear to be sequence matches in KEGG and can belong to other species.

reaction | equation | compartment | EC | gene rule | PMID
rxn19763_c: Aminomethyltransferase | Tetrahydrofolate + NAD + Glycine <-> 5-10-Methylenetetrahydrofolate + NADH + CO2 + NH3 | cytosol | 1.4.4.2, 1.8.1.4, 2.1.2.10 | sag:SAG0881 or sak:SAK_1148 or led:BBK82_43710 or ckn:Calkro_1927 | -
rxn35247_c: Phosphoglycolate Phosphatase, Glyoxysomal | 2-Phosphoglycolate + H2O -> Glycolate + Phosphate | cytosol | 3.1.3.18 | rain:Rai3103_14500 or nik:F5I99_09410 or sage:EN72_04265 | -
rxn34300_c: Glycolate dehydrogenase (NAD) | NAD + Glycolate <-> Glyoxalate + NADH + H+ | cytosol | 1.1.1.26, 1.1.1.29, 1.1.99.14 | sagn:W903_1796 | -
rxn18964_c: 2-Keto-4-Hydroxyglutaric Aldolase | 4-Hydroxy-2-oxoglutarate <-> Pyruvate + Glyoxalate | cytosol | 4.1.3.16, 4.1.3.42 | sag:SAG1907 or sagi:MSA_8420 | -
rxn31381_c: CAT | 2 H2O2 -> 2 H2O + O2 | cytosol | 1.11.1.21, 1.11.1.6 | rsa:RSal33209_0845 | -

Genes: sag:SAG0881, sak:SAK_1148, led:BBK82_43710, ckn:Calkro_1927, rain:Rai3103_14500, nik:F5I99_09410, sage:EN72_04265, rsa:RSal33209_0845, sagn:W903_1796, sag:SAG1907, sagi:MSA_8420